AGORA 1.03 Mesorhizobium loti MAFF303099: Inositol phosphate metabolism
Organism: Mesorhizobium loti MAFF303099
9 reactions and 14 genes.

reaction | equation | compartment | EC | gene rule | PMID
Myo-Inositol 1-Phosphatase | Water + 1D-myo-inositol 1-phosphate(2-) -> myo-inositol + hydrogenphosphate | cytosol | 3.1.3.25 | g.571.peg.3164 or g.571.peg.2696 | -
inositol 2 dehydrogenase | myo-inositol + Nicotinamide adenine dinucleotide -> 2-Inosose + proton + Nicotinamide adenine dinucleotide - reduced | cytosol | 1.1.1.18 | g.571.peg.1848 or g.571.peg.5197 or g.571.peg.7122 or g.571.peg.211 or g.571.peg.3699 | -
2-Inosose dehydratase | 2-Inosose -> D-2,3-Diketo 4-deoxy-epi-inositol + Water | cytosol | 4.2.1.44 | g.571.peg.5077 or g.571.peg.64 or g.571.peg.7201 or g.571.peg.3983 | -
D-2,3-Diketo 4-deoxy-epi-inositol dehydratase | D-2,3-Diketo 4-deoxy-epi-inositol + Water -> 2-deoxy-5-keto-D-gluconic acid + proton | cytosol | 3.7.1 | g.571.peg.2992 | -
5-deoxy-glucuronate isomerase (EC 5.3.1.-) | 5-Deoxy glucuronic acid <-> 2-deoxy-5-keto-D-gluconic acid | cytosol | - | g.571.peg.3696 | -
2-Deoxy-5-Keto-D-gluconate kinase | ATP + 2-deoxy-5-keto-D-gluconic acid -> ADP + 6-phosphonato-5-dehydro-2-deoxy-D-gluconate(3-) + proton | cytosol | 2.7.1.92 | g.571.peg.3696 and g.571.peg.3470 | -
D-2,3-Dikety 4-deoxy-epi-inisitol dehydratase | D-2,3-Diketo 4-deoxy-epi-inositol + Water -> 5-Deoxy glucuronic acid + proton | cytosol | - | g.571.peg.2992 | -
Myo-Inositol 3-Phosphatase | Water + 1D-myo-inositol 3-phosphate(2-) -> myo-inositol + hydrogenphosphate | cytosol | 3.1.3.25 | g.571.peg.2696 or g.571.peg.3164 | -
Myo-Inositol 4-Phosphatase | Water + 1D-myo-inositol 4-phosphate(2-) -> myo-inositol + hydrogenphosphate | cytosol | 3.1.3.25 | g.571.peg.3164 or g.571.peg.2696 | -

Genes: g.571.peg.5077, g.571.peg.64, g.571.peg.7201, g.571.peg.3983, g.571.peg.3696, g.571.peg.3470, g.571.peg.2992, g.571.peg.1848, g.571.peg.5197, g.571.peg.7122, g.571.peg.211, g.571.peg.3699, g.571.peg.3164, g.571.peg.2696